Escherichia coli str. K-12 substr. MG1655 (csbl/Jenior_RIPTiDe_2020): Folate Metabolism
Organism: Escherichia coli str. K-12 substr. MG1655
4 reactions and 3 genes.

1. Glycolaldehyde dehydrogenase, EC 1.2.1.21
   Glycolaldehyde + H2O + Nicotinamide adenine dinucleotide => Glycolate + 2 H+ + Nicotinamide adenine dinucleotide - reduced  (cytosol)
   Genes: aldA

2. Methylenetetrahydrofolate dehydrogenase (NADP), EC 1.5.1.5
   5,10-Methylenetetrahydrofolate + Nicotinamide adenine dinucleotide phosphate => 5,10-Methenyltetrahydrofolate + Nicotinamide adenine dinucleotide phosphate - reduced  (cytosol)
   Genes: folD

3. Methenyltetrahydrofolate cyclohydrolase, EC 3.5.4.9
   H2O + 5,10-Methenyltetrahydrofolate => 10-Formyltetrahydrofolate + H+  (cytosol)
   Genes: folD

4. 5,10-methylenetetrahydrofolate reductase (NADH), EC 1.5.1.20
   2 H+ + 5,10-Methylenetetrahydrofolate + Nicotinamide adenine dinucleotide - reduced => 5-Methyltetrahydrofolate + Nicotinamide adenine dinucleotide  (cytosol)
   Genes: metF

Genes: aldA, folD, metF